G_Pyrimidine metabolism in an organism or community that the file does not name
Subsystem of H. lacustris strain haep (asaldivar93/haematococcus_lacustris), a genome-scale metabolic model of an organism or community that the file does not name. It holds 34 reactions and 11 genes.

- ATP + CDP → ADP + CTP in the mitochondrion. ATP:CDP phosphotransferase, mitochondria (EC 2.7.4.6), encoded by KAL6762151.1.
- ATP + CMP → ADP + CDP in the cytoplasm. ATP:CMP phosphotransferase, encoded by KAL6760985.1.
- ATP + CDP → ADP + CTP in the cytoplasm. ATP:CDP phosphotransferase, encoded by KAL6754216.1.
- CTP + H2O → CDP + H+ + Phosphate in the cytoplasm. CTP phosphohydrolase, encoded by KAL6760378.1.
- CDP + H2O → CMP + H+ + Phosphate in the cytoplasm. CDP phosphohydrolase (EC 3.6.1.5, 3.6.1.6), encoded by KAL6760378.1.
- CDP + Reduced thioredoxin → dCDP + H2O + Oxidized thioredoxin in the cytoplasm. 2'-Deoxycytidine diphosphate:oxidized-thioredoxin 2'-oxidoreductase, encoded by KAL6756940.1.
- ATP + dCDP → ADP + dCTP in the cytoplasm. ATP:dCDP phosphotransferase, encoded by KAL6754216.1.
- dCTP + H2O → dCMP + H+ + Diphosphate in the cytoplasm. dCTP nucleotidohydrolase, no gene assigned.
- ATP + dCMP → ADP + dCDP in the cytoplasm. ATP:dCMP phosphotransferase, encoded by KAL6760985.1.
- dCMP + H+ + H2O → dUMP + Ammonium in the cytoplasm. dCMP aminohydrolase, encoded by KAL6747156.1.
- CTP + Reduced thioredoxin → dCTP + H2O + Oxidized thioredoxin in the cytoplasm. 2'-Deoxycytidine 5'-triphosphate:oxydized-thioredoxin 2'-oxidoreductase, encoded by KAL6756940.1.
- ATP + dCDP → ADP + dCTP in the mitochondrion. ATP:dCDP phosphotransferase, mitochondria (EC 2.7.4.6), encoded by KAL6762151.1.
- ATP + dTDP → ADP + dTTP in the mitochondrion. ATP:dTDP phosphotransferase, mitochondria (EC 2.7.4.6), encoded by KAL6762151.1.
- ATP + dUDP → ADP + dUTP in the mitochondrion. ATP:dUDP phosphotransferase, mitochondria (EC 2.7.4.6), encoded by KAL6762151.1.
- ATP + UDP → ADP + UTP in the cytoplasm. ATP:UDP phosphotransferase, encoded by KAL6754216.1.
- Reduced thioredoxin + UTP → dUTP + H2O + Oxidized thioredoxin in the cytoplasm. 2'-Deoxyuridine 5'-triphosphate:oxydized-thioredoxin 2'-oxidoreductase, encoded by KAL6756940.1.
- dUTP + H2O → dUMP + H+ + Diphosphate in the cytoplasm. dUTP nucleotidohydrolase, encoded by KAL6763460.1.
- ATP + Ammonium + UTP → ADP + CTP + 2 H+ + Phosphate in the cytoplasm. UTP:ammonia ligase (ADP-forming), encoded by KAL6764483.1.
- ATP + L-Glutamine + H2O + UTP → ADP + CTP + L-Glutamate + 2 H+ + Phosphate in the cytoplasm. UTP:L-glutamine amido-ligase (ADP-forming), encoded by KAL6764483.1.
- H2O + UTP → H+ + Phosphate + UDP in the cytoplasm. UTP phosphohydrolase, encoded by KAL6760378.1.
- ATP + UDP → ADP + UTP in the mitochondrion. ATP:UDP phosphotransferase, mitochondria (EC 2.7.4.6), encoded by KAL6762151.1.
- Reduced thioredoxin + UDP → dUDP + H2O + Oxidized thioredoxin in the cytoplasm. 2'-Deoxyuridine 5'-diphosphate:oxidized-thioredoxin 2'-oxidoreductase, encoded by KAL6756940.1.
- ATP + dUDP → ADP + dUTP in the cytoplasm. ATP:dUDP phosphotransferase, encoded by KAL6754216.1.
- ATP + Deoxyuridine → ADP + dUMP + H+ in the cytoplasm. ATP:deoxyuridine 5'-phosphotransferase (EC 2.7.1.145, 2.7.1.21), encoded by KAL6751202.1.
- 2 ATP + L-Glutamine + H2O + Bicarbonate → 2 ADP + Carbamoyl phosphate + L-Glutamate + 2 H+ + Phosphate in the cytoplasm. hydrogen-carbonate:L-glutamine amido-ligase, encoded by KAL6755721.1.
- 2 ATP + L-Glutamine + H2O + Bicarbonate → 2 ADP + Carbamoyl phosphate + L-Glutamate + 2 H+ + Phosphate in the mitochondrion. hydrogen-carbonate:L-glutamine amido-ligase, mitochondria (EC 6.3.5.5), encoded by KAL6755721.1.
- H+ + NADPH + Oxidized thioredoxin → NADP+ + Reduced thioredoxin in the chloroplast. thioredoxin-disulfide reductase, chloroplast (EC 1.6.4.5, 1.8.1.9), encoded by KAL6748756.1.
- ATP + Thymidine → ADP + dTMP + H+ in the cytoplasm. ATP:thymidine 5'-phosphotransferase (EC 2.7.1.145, 2.7.1.21), encoded by KAL6751202.1.
- H2O + UDP → H+ + Phosphate + UMP in the cytoplasm. UDP phosphohydrolase, encoded by KAL6760378.1.
- ATP + UMP → ADP + UDP in the cytoplasm. UMP kinase (EC 2.7.4.14, 2.7.4.22, 2.7.4.4), encoded by KAL6760985.1.
- Phosphate + Uridine ⇌ alpha-D-Ribose 1-phosphate + Uracil in the cytoplasm. uridine phosphorylase, no gene assigned.
- ATP + dTDP → ADP + dTTP in the cytoplasm. ATP:dTDP phosphotransferase, encoded by KAL6754216.1.
- dTTP + H2O → dTDP + H+ + Phosphate in the cytoplasm. dTTP nucleotidohydrolase (EC 3.6.1.39, 3.6.1.5), encoded by KAL6760378.1.
- dTDP + H2O → dTMP + H+ + Phosphate in the cytoplasm. dTDP phosphohydrolase (EC 3.6.1, 3.6.1.5), encoded by KAL6760378.1.

Genes: KAL6754216.1, KAL6762151.1, KAL6760985.1, KAL6760378.1, KAL6756940.1, KAL6747156.1, KAL6751202.1, KAL6763460.1, KAL6755721.1, KAL6748756.1, KAL6764483.1